tRNA charging in an organism or community that the file does not name
Subsystem of ModelinRefCondition_q8h2 (SystemsBioinformatics/cbmpy), a genome-scale metabolic model of an organism or community that the file does not name. It holds 19 reactions.
The model file names no subsystems; reactions are grouped by the subsystem or pathway that their identifiers have in BiGG, VMH, KEGG or MetaCyc, so a group may be only a fragment of its pathway.

1. Seryl-tRNA synthetase (SERTRS), EC 6.1.1.11
   ATP + L-Serine + tRNA(Ser) -> Diphosphate + AMP + L-Seryl-tRNA(Ser)  (cytosol)

2. Threonyl-tRNA synthetase (THRTRS), EC 6.1.1.3
   ATP + L-Threonine + tRNA(Thr) -> Diphosphate + AMP + L-Threonyl-tRNA(Thr)  (cytosol)

3. Prolyl-tRNA synthetase (PROTRS), EC 6.1.1.15
   ATP + L-Proline + tRNA(Pro) -> Diphosphate + AMP + L-Prolyl-tRNA(Pro)  (cytosol)

4. Tryptophanyl-tRNA synthetase (TRPTRS), EC 6.1.1.2
   ATP + L-Tryptophan + tRNA(Trp) -> Diphosphate + AMP + L-Tryptophanyl-tRNA(Trp)  (cytosol)

5. Aspartyl-tRNA synthetase (ASPTRS), EC 6.1.1.12, 6.1.1.23
   ATP + L-Aspartate + tRNA(Asp) -> Diphosphate + AMP + L-Aspartyl-tRNA(Asp)  (cytosol)

6. Alanyl-tRNA synthetase (ALATRS), EC 6.1.1.7
   ATP + L-Alanine + tRNA(Ala) -> Diphosphate + AMP + L-Alanyl-tRNA(Ala)  (cytosol)

7. Asparaginyl-tRNA synthetase (ASNTRS), EC 6.1.1.22
   ATP + L-Asparagine + tRNA(Asn) -> Diphosphate + AMP + L-Asparaginyl-tRNA(Asn)  (cytosol)

8. Arginyl-tRNA synthetase (ARGTRS), EC 6.1.1.19
   ATP + L-Arginine + tRNA(Arg) -> Diphosphate + AMP + L-Arginyl-tRNA(Arg)  (cytosol)

9. Lysyl-tRNA synthetase (LYSTRS), EC 6.1.1.6
   ATP + L-Lysine + tRNA(Lys) -> Diphosphate + AMP + L-Lysine-tRNA (Lys)  (cytosol)

10. Isoleucyl-tRNA synthetase (ILETRS), EC 6.1.1.5
   ATP + L-Isoleucine + tRNA(Ile) -> Diphosphate + AMP + L-Isoleucyl-tRNA(Ile)  (cytosol)

11. Leucyl-tRNA synthetase (LEUTRS), EC 6.1.1.4
   ATP + L-Leucine + tRNA(Leu) -> Diphosphate + AMP + L-Leucyl-tRNA(Leu)  (cytosol)

12. Glycyl-tRNA synthetase (GLYTRS), EC 6.1.1.14
   ATP + Glycine + tRNA(Gly) -> Diphosphate + AMP + Glycyl-tRNA(Gly)  (cytosol)

13. Histidyl-tRNA synthetase (HISTRS), EC 6.1.1.21
   ATP + L-Histidine + tRNA(His) -> Diphosphate + AMP + L-Histidyl-tRNA(His)  (cytosol)

14. Cysteinyl-tRNA synthetase (CYSTRS), EC 6.1.1.15, 6.1.1.16
   ATP + L-Cysteine + tRNA(Cys) -> Diphosphate + AMP + L-Cysteinyl-tRNA(Cys)  (cytosol)

15. Methionyl-tRNA synthetase (METTRS), EC 6.1.1.10
   ATP + L-Methionine + tRNA(Met) -> Diphosphate + AMP + L-Methionyl-tRNA (Met)  (cytosol)

16. Methionyl-tRNA formyltransferase (FMETTRS), EC 2.1.2.9
   10-Formyltetrahydrofolate + L-Methionyl-tRNA (Met) -> H+ + 5,6,7,8-Tetrahydrofolate + N-Formylmethionyl-tRNA  (cytosol)

17. tyrosyl-tRNA synthetase (TYRTRS), EC 6.1.1.1
   ATP + L-Tyrosine + tRNA(Tyr) -> Diphosphate + AMP + L-Tyrosyl-tRNA(Tyr)  (cytosol)

18. Valyl-tRNA synthetase (VALTRS), EC 6.1.1.9
   ATP + L-Valine + tRNA(Val) -> Diphosphate + AMP + L-Valyl-tRNA(Val)  (cytosol)

19. Phenylalanyl-tRNA synthetase (PHETRS), EC 6.1.1.20
   ATP + L-Phenylalanine + tRNA(Phe) <-> Diphosphate + AMP + L-Phenylalanyl-tRNA(Phe)  (cytosol)